One subsystem of 1089544.3 (emmamglass/ProbioticsAndWomensHealth), a genome-scale metabolic model of Amycolatopsis benzoatilytica AK 16/65: 13 reactions and 40 genes.
The model file names no subsystems; reactions are grouped by the subsystem or pathway that their identifiers have in BiGG, VMH, KEGG or MetaCyc, so a group may be only a fragment of its pathway.
The model names genes by KEGG entries, such as amd:AMED_8391. These are probably homologs, not this organism's own genes.

1. 3,4-Dihydroxyphenylglycolaldehyde Reductase, EC 1.1.1.1
   3,4-Dihydroxymandelaldehyde + NADH + H+ <=> 3,4-Dihydroxyphenylethyleneglycol + NAD  (cytosol)
   Genes: amd:AMED_8391 or bgf:BC1003_2132 or amd:AMED_3450 or sai:Saci_2126 or gym:GYMC10_3212 or req:REQ_29010 or ret:RHE_CH00460 or hma:pNG7103 or toy:FO059_07865 or myn:MyAD_23420 or plat:C6W10_00715 or bul:BW21_1944 or amd:AMED_7375 or mwa:E4K62_17995 or std:SPPN_10495 or cgl:NCgl0219 or rha:RHA1_ro11170 or tvo:TVG1348694 or msm:MSMEG_6616 or nzo:SAMEA4504057_0298 or paut:Pdca_29430 or bxe:Bxe_B2518 or amyc:CU254_15355 or sen:SACE_2379

2. Homogentisate 1,2-dioxygenase, EC 1.13.11.5
   Homogentisate + O2 => 4-Maleylacetoacetate + H+  (cytosol)
   Genes: amyc:CU254_25075

3. 3,4-Dihydroxy-L-Phenylalanine:Oxygen 4,5-Oxidoreductase (Recyclizing), EC 1.13.11.-, 1.13.11.29
   L-Dopa + O2 => 4-(L-Alanin-3-yl)-2-hydroxy-cis,cis-muconate 6-semialdehyde + H+  (cytosol)
   Genes: amyc:CU254_39045

4. 3-Maleylpyruvate cis-trans-isomerase, EC 5.2.1.2, 5.2.1.4
   Maleylpyruvate <=> 3-Fumarylpyruvate  (cytosol)
   Genes: sdv:BN159_7508 or amyc:CU254_02445 or cig:E7741_08320

5. 3-Hydroxyphenylacetate,NADH:oxygen oxidoreductase (3-hydroxylating), EC 1.14.13.3, 1.14.14.9
   3-Hydroxyphenylacetate + NADH + O2 + H+ => Homoprotocatechuate + H2O + NAD  (cytosol)
   Genes: amyc:CU254_35890 or rop:ROP_37410 or taq:TO73_1001

6. 4-hydroxyphenylacetate,NADH:oxygen oxidoreductase (3-hydroxylating), EC 1.14.13.3, 1.14.14.9
   4-Hydroxyphenylacetate + NADH + O2 + H+ => Homoprotocatechuate + H2O + NAD  (cytosol)
   Genes: amyc:CU254_35890 or rop:ROP_37410 or taq:TO73_1001

7. 5-Oxopent-3-ene-1,2,5-tricarboxylate carboxy-lyase, EC 4.1.1.68
   5-Carboxy-2-oxohept-3-enedioate + H+ => 2-Hydroxyhepta-2,4-dienedioate + CO2  (cytosol)
   Genes: amyc:CU254_29605 or sti:Sthe_2803

8. rxn02885, EC 5.3.2.M1, 5.3.3.-
   2-Oxohept-3-enedioate <=> 2-Hydroxyhepta-2,4-dienedioate  (cytosol)
   Genes: amyc:CU254_29605 or sti:Sthe_2803

9. 5-carboxymethyl-2-hydroxymuconic-semialdehyde:NAD+ oxidoreductase, EC 1.1.1.312, 1.2.1.45, 1.2.1.60
   5-Carboxymethyl-2-hydroxymuconic semialdehyde + H2O + NAD <=> 5-Carboxymethyl-2-hydroxymuconate + NADH + 2 H+  (cytosol)
   Genes: amyc:CU254_29620

10. 4-Fumarylacetoacetate fumarylhydrola, EC 3.7.1.2
   Fumarylacetoacetate + H2O => H+ + Fumarate + Acetoacetate  (cytosol)
   Genes: amyc:CU254_25085 or bts:Btus_1635

11. 4-(2-Aminoethyl)-1,2-benzenediol:oxygen, EC 1.4.3.21, 1.4.3.4, 1.4.3.6
   Dopamine + H2O + O2 => Protocatechuatealdehyde + NH3 + H2O2  (cytosol)
   Genes: amq:AMETH_2730 or lse:F1C12_07225

12. Tyramine:oxygen oxidoreductase(deaminating)(flavin-containing), EC 1.4.3.21, 1.4.3.4, 1.4.3.6
   Tyramine + H2O + O2 => 4-Hydroxyphenylacetaldehyde + NH3 + H2O2  (cytosol)
   Genes: amq:AMETH_2730 or lse:F1C12_07225

13. rxn01203, EC 4.1.2.-
   Pyruvate + 4-Oxobutanoate <=> 2,4-Dihydroxyhept-2-enedioate  (cytosol)
   Genes: src:M271_49245

Genes: amd:AMED_8391, bgf:BC1003_2132, amd:AMED_3450, sai:Saci_2126, gym:GYMC10_3212, req:REQ_29010, ret:RHE_CH00460, hma:pNG7103, toy:FO059_07865, myn:MyAD_23420, plat:C6W10_00715, bul:BW21_1944, amd:AMED_7375, mwa:E4K62_17995, std:SPPN_10495, cgl:NCgl0219, rha:RHA1_ro11170, tvo:TVG1348694, msm:MSMEG_6616, nzo:SAMEA4504057_0298, paut:Pdca_29430, bxe:Bxe_B2518, amyc:CU254_15355, sen:SACE_2379, amyc:CU254_25075, amyc:CU254_39045, sdv:BN159_7508, amyc:CU254_02445, cig:E7741_08320, amyc:CU254_35890, rop:ROP_37410, taq:TO73_1001, amyc:CU254_29605, sti:Sthe_2803, amyc:CU254_29620, amyc:CU254_25085, bts:Btus_1635, amq:AMETH_2730, lse:F1C12_07225, src:M271_49245

Subsystem: Tyrosine metabolism